One subsystem of Automatically generated from KEGG database (eljungqvist/eciGEL), a genome-scale metabolic model of an organism or community that the file does not name: 39 reactions and 11 genes.

reaction | equation | compartment | EC | gene rule | PMID
biotin:CoA ligase (AMP-forming); | ATP + H+ + Biotin -> Diphosphate + Biotinyl-5'-AMP | cytosol | 6.2.1.11, 6.3.4.9, 6.3.4.10, 6.3.4.11 | IB49_02665 | -
biotin:CoA ligase (AMP-forming); (reversible) | Diphosphate + Biotinyl-5'-AMP -> ATP + H+ + Biotin | cytosol | 6.2.1.11, 6.3.4.9, 6.3.4.10, 6.3.4.11 | IB49_02665 | -
biotin:NADP+ S-oxidoreductase (biotin S-oxide-forming) (reversible) | H2O + NADP+ + Biotin -> NADPH + H+ + Biotin sulfoxide | cytosol | 1.-.-.- | IB49_10055 | -
biotin:NADP+ S-oxidoreductase (biotin S-oxide-forming) | NADPH + H+ + Biotin sulfoxide -> H2O + NADP+ + Biotin | cytosol | 1.-.-.- | IB49_10055 | -
7,8-Diaminononanoate:carbon-dioxide cyclo-ligase | ATP + CO2 + 7,8-Diaminononanoate -> ADP + Orthophosphate + 3 H+ + Dethiobiotin | cytosol | 6.3.3.3 | IB49_07185 | -
6-Carboxyhyxanoate:CoA ligase (AMP-forming) | ATP + CoA + Pimelate -> Diphosphate + AMP + 6-Carboxyhexanoyl-CoA | cytosol | 6.2.1.14 | IB49_02360 | -
6-Carboxyhyxanoate:CoA ligase (AMP-forming) (reversible) | Diphosphate + AMP + 6-Carboxyhexanoyl-CoA -> ATP + CoA + Pimelate | cytosol | 6.2.1.14 | IB49_02360 | -
6-Carboxyhexanoyl-CoA:L-alanine C-carboxyhexanoyltransferase (decarboxylating) | L-Alanine + H+ + 6-Carboxyhexanoyl-CoA -> CoA + CO2 + 8-Amino-7-oxononanoate | cytosol | 2.3.1.47 | IB49_02360 | -
6-Carboxyhexanoyl-CoA:L-alanine C-carboxyhexanoyltransferase (decarboxylating) (reversible) | CoA + CO2 + 8-Amino-7-oxononanoate -> L-Alanine + H+ + 6-Carboxyhexanoyl-CoA | cytosol | 2.3.1.47 | IB49_02360 | -
pimeloyl-[acyl-carrier protein]:L-alanine C-pimeloyltransferase (decarboxylating) | L-Alanine + Pimeloyl-[acyl-carrier protein] -> CO2 + Acyl-carrier protein + 8-Amino-7-oxononanoate | cytosol | 2.3.1.47 | IB49_02360 | -
malonyl-[acyl-carrier protein]-methyl-ester:malonyl-[acyl-carrier protein] C-acyltransferase (reversible) | CO2 + Acyl-carrier protein + 3-Ketoglutaryl-[acp] methyl ester -> Malonyl-[acyl-carrier protein] + Malonyl-[acp] methyl ester | cytosol | 2.3.1.41, 2.3.1.179 | IB49_14345 | -
malonyl-[acyl-carrier protein]-methyl-ester:malonyl-[acyl-carrier protein] C-acyltransferase | Malonyl-[acyl-carrier protein] + Malonyl-[acp] methyl ester -> CO2 + Acyl-carrier protein + 3-Ketoglutaryl-[acp] methyl ester | cytosol | 2.3.1.41, 2.3.1.179 | IB49_14345 | -
glutaryl-[acp]-methyl-ester:malonyl-[acyl-carrier protein] C-acyltransferase (decarboxylating) (reversible) | CO2 + Acyl-carrier protein + 3-Ketopimeloyl-[acp] methyl ester -> H+ + Malonyl-[acyl-carrier protein] + Glutaryl-[acp] methyl ester | cytosol | 2.3.1.41, 2.3.1.179 | IB49_14345 | -
glutaryl-[acp]-methyl-ester:malonyl-[acyl-carrier protein] C-acyltransferase (decarboxylating) | H+ + Malonyl-[acyl-carrier protein] + Glutaryl-[acp] methyl ester -> CO2 + Acyl-carrier protein + 3-Ketopimeloyl-[acp] methyl ester | cytosol | 2.3.1.41, 2.3.1.179 | IB49_14345 | -
pimeloyl-[acyl-carrier protein]:L-alanine C-pimeloyltransferase (decarboxylating) (reversible) | CO2 + Acyl-carrier protein + 8-Amino-7-oxononanoate -> L-Alanine + Pimeloyl-[acyl-carrier protein] | cytosol | 2.3.1.47 | IB49_02360 | -
3-hydroxypimeloyl-[acp]-methyl-ester:NADP+ oxidoreductase | NADPH + H+ + 3-Ketopimeloyl-[acp] methyl ester -> NADP+ + 3-Hydroxypimeloyl-[acp] methyl ester | cytosol | 1.1.1.100 | IB49_16180 | -
3-hydroxypimeloyl-[acp]-methyl-ester:NADP+ oxidoreductase (reversible) | NADP+ + 3-Hydroxypimeloyl-[acp] methyl ester -> NADPH + H+ + 3-Ketopimeloyl-[acp] methyl ester | cytosol | 1.1.1.100 | IB49_16180 | -
3-hydroxypimeloyl-[acp]-methyl-ester:NADP+ oxidoreductase | NADPH + H+ + 3-Ketopimeloyl-[acp] methyl ester -> NADP+ + 3-Hydroxypimeloyl-[acp] methyl ester | cytosol | 1.1.1.100 | IB49_05650 | -
3-hydroxypimeloyl-[acp]-methyl-ester:NADP+ oxidoreductase (reversible) | NADP+ + 3-Hydroxypimeloyl-[acp] methyl ester -> NADPH + H+ + 3-Ketopimeloyl-[acp] methyl ester | cytosol | 1.1.1.100 | IB49_05650 | -
3-hydroxypimeloyl-[acp]-methyl-ester:NADP+ oxidoreductase | NADPH + H+ + 3-Ketopimeloyl-[acp] methyl ester -> NADP+ + 3-Hydroxypimeloyl-[acp] methyl ester | cytosol | 1.1.1.100 | IB49_05745 | -
3-hydroxypimeloyl-[acp]-methyl-ester:NADP+ oxidoreductase (reversible) | NADP+ + 3-Hydroxypimeloyl-[acp] methyl ester -> NADPH + H+ + 3-Ketopimeloyl-[acp] methyl ester | cytosol | 1.1.1.100 | IB49_05745 | -
3-hydroxypimeloyl-[acp]-methyl-ester hydro-lyase | 3-Hydroxypimeloyl-[acp] methyl ester -> H2O + Enoylpimeloyl-[acp] methyl ester | cytosol | 4.2.1.59 | IB49_09195 | -
3-hydroxypimeloyl-[acp]-methyl-ester hydro-lyase (reversible) | H2O + Enoylpimeloyl-[acp] methyl ester -> 3-Hydroxypimeloyl-[acp] methyl ester | cytosol | 4.2.1.59 | IB49_09195 | -
pimelyl-[acyl-carrier protein]-methyl-ester:NADP+ oxidoreductase | NADPH + H+ + Enoylpimeloyl-[acp] methyl ester -> NADP+ + Pimeloyl-[acyl-carrier protein] methyl ester | cytosol | 1.3.1.10 | IB49_14495 | -
pimelyl-[acyl-carrier protein]-methyl-ester:NADP+ oxidoreductase (reversible) | NADP+ + Pimeloyl-[acyl-carrier protein] methyl ester -> NADPH + H+ + Enoylpimeloyl-[acp] methyl ester | cytosol | 1.3.1.10 | IB49_14495 | -
glutaryl-[acp]-methyl-ester:NADP+ oxidoreductase (reversible) | NADP+ + Glutaryl-[acp] methyl ester -> NADPH + H+ + Enoylglutaryl-[acp] methyl ester | cytosol | 1.3.1.10 | IB49_14495 | -
3-hydroxyglutaryl-[acp]-methyl-ester hydro-lyase (reversible) | H2O + Enoylglutaryl-[acp] methyl ester -> 3-Hydroxyglutaryl-[acp] methyl ester | cytosol | 4.2.1.59 | IB49_09195 | -
3-hydroxyglutaryl-[acp]-methyl-ester:NADP+ oxidoreductase (reversible) | NADP+ + 3-Hydroxyglutaryl-[acp] methyl ester -> NADPH + H+ + 3-Ketoglutaryl-[acp] methyl ester | cytosol | 1.1.1.100 | IB49_16180 | -
3-hydroxyglutaryl-[acp]-methyl-ester:NADP+ oxidoreductase | NADPH + H+ + 3-Ketoglutaryl-[acp] methyl ester -> NADP+ + 3-Hydroxyglutaryl-[acp] methyl ester | cytosol | 1.1.1.100 | IB49_16180 | -
3-hydroxyglutaryl-[acp]-methyl-ester:NADP+ oxidoreductase (reversible) | NADP+ + 3-Hydroxyglutaryl-[acp] methyl ester -> NADPH + H+ + 3-Ketoglutaryl-[acp] methyl ester | cytosol | 1.1.1.100 | IB49_05650 | -
3-hydroxyglutaryl-[acp]-methyl-ester:NADP+ oxidoreductase | NADPH + H+ + 3-Ketoglutaryl-[acp] methyl ester -> NADP+ + 3-Hydroxyglutaryl-[acp] methyl ester | cytosol | 1.1.1.100 | IB49_05650 | -
3-hydroxyglutaryl-[acp]-methyl-ester:NADP+ oxidoreductase (reversible) | NADP+ + 3-Hydroxyglutaryl-[acp] methyl ester -> NADPH + H+ + 3-Ketoglutaryl-[acp] methyl ester | cytosol | 1.1.1.100 | IB49_05745 | -
3-hydroxyglutaryl-[acp]-methyl-ester:NADP+ oxidoreductase | NADPH + H+ + 3-Ketoglutaryl-[acp] methyl ester -> NADP+ + 3-Hydroxyglutaryl-[acp] methyl ester | cytosol | 1.1.1.100 | IB49_05745 | -
3-hydroxyglutaryl-[acp]-methyl-ester hydro-lyase | 3-Hydroxyglutaryl-[acp] methyl ester -> H2O + Enoylglutaryl-[acp] methyl ester | cytosol | 4.2.1.59 | IB49_09195 | -
glutaryl-[acp]-methyl-ester:NADP+ oxidoreductase | NADPH + H+ + Enoylglutaryl-[acp] methyl ester -> NADP+ + Glutaryl-[acp] methyl ester | cytosol | 1.3.1.10 | IB49_14495 | -
S-Adenosyl-L-methionine:8-amino-7-oxononanoate aminotransferase | S-Adenosyl-L-methionine + 8-Amino-7-oxononanoate -> 7,8-Diaminononanoate + S-Adenosyl-4-methylthio-2-oxobutanoate | cytosol | 2.6.1.62 | IB49_07180 | -
S-Adenosyl-L-methionine:8-amino-7-oxononanoate aminotransferase (reversible) | 7,8-Diaminononanoate + S-Adenosyl-4-methylthio-2-oxobutanoate -> S-Adenosyl-L-methionine + 8-Amino-7-oxononanoate | cytosol | 2.6.1.62 | IB49_07180 | -
L-lysine:8-amino-7-oxononanoate aminotransferase | L-Lysine + 8-Amino-7-oxononanoate -> 7,8-Diaminononanoate + L-2-Aminoadipate 6-semialdehyde | cytosol | 2.6.1.105 | IB49_07180 | -
L-lysine:8-amino-7-oxononanoate aminotransferase (reversible) | 7,8-Diaminononanoate + L-2-Aminoadipate 6-semialdehyde -> L-Lysine + 8-Amino-7-oxononanoate | cytosol | 2.6.1.105 | IB49_07180 | -

Subsystem: Biotin metabolism